Fatty acid desaturation (even-chain) in Homo sapiens
Subsystem of Generic genome-scale metabolic model of Homo sapiens (lalith747/se23ucab012-imat-metabolic-pipeline), a genome-scale metabolic model of Homo sapiens. It holds 12 reactions and 5 genes.

1. stearoyl-CoA 9-desaturase (myristoyl-CoA) (MAR02281), EC 1.14.19.1
   H+ + myristoyl-CoA + NADPH + O2 => (9E)-tetradecenoyl-CoA + 2 H2O + NADP+  (cytosol)
   Genes: SCD or SCD5

2. stearoyl-CoA 9-desaturase (myristoyl-CoA) (MAR02282), EC 1.14.19.1
   H+ + myristoyl-CoA + NADPH + O2 => (7Z)-tetradecenoyl-CoA + 2 H2O + NADP+  (cytosol)
   Genes: SCD or SCD5

3. stearoyl-CoA 9-desaturase (myristoyl-CoA) (MAR02284), EC 1.14.19.1
   H+ + myristoyl-CoA + NADPH + O2 => 5-tetradecenoyl-CoA + 2 H2O + NADP+  (cytosol)
   Genes: SCD or SCD5

4. stearoyl-CoA 9-desaturase (palmitoyl-CoA) (MAR02286), EC 1.14.19.1
   H+ + NADPH + O2 + palmitoyl-CoA => 2 H2O + NADP+ + palmitoleoyl-CoA  (cytosol)
   Genes: SCD or SCD5

5. stearoyl-CoA 9-desaturase (palmitoyl-CoA) (MAR02287), EC 1.14.19.1
   H+ + NADPH + O2 + palmitoyl-CoA => 7-hexadecenoyl-CoA + 2 H2O + NADP+  (cytosol)
   Genes: SCD or SCD5

6. stearoyl-CoA 9-desaturase (stearoyl-CoA) (MAR02292), EC 1.14.19.1
   H+ + NADPH + O2 + stearoyl-CoA => (13Z)-octadecenoyl-CoA + 2 H2O + NADP+  (cytosol)
   Genes: SCD or SCD5

7. stearoyl-CoA 9-desaturase (stearoyl-CoA) (MAR02293), EC 1.14.19.1
   H+ + NADPH + O2 + stearoyl-CoA => cis-vaccenoyl-CoA + 2 H2O + NADP+  (cytosol)
   Genes: SCD or SCD5

8. stearoyl-CoA 9-desaturase (stearoyl-CoA) (MAR02294), EC 1.14.19.1
   H+ + NADPH + O2 + stearoyl-CoA => 2 H2O + NADP+ + oleoyl-CoA  (cytosol)
   Genes: SCD or SCD5

9. fatty acid desaturase (oleoyl-CoA) (MAR02359), EC 1.14.19.-
   H+ + NADPH + O2 + oleoyl-CoA => (6Z,9Z)-octadecadienoyl-CoA + 2 H2O + NADP+  (cytosol)
   Genes: FADS2 or FADS1 or FADS3

10. stearoyl-CoA 9-desaturase (stearoyl-CoA) (MAR02295), EC 1.14.19.1
   H+ + NADPH + O2 + stearoyl-CoA => (9E)-octadecenoyl-CoA + 2 H2O + NADP+  (cytosol)
   Genes: SCD or SCD5

11. stearoyl-CoA 9-desaturase (stearoyl-CoA) (MAR02296), EC 1.14.19.1
   H+ + NADPH + O2 + stearoyl-CoA => (7Z)-octadecenoyl-CoA + 2 H2O + NADP+  (cytosol)
   Genes: SCD or SCD5

12. fatty acid desaturase ((8Z,11Z)-eicosadienoyl-CoA) (MAR02365), EC 1.14.19.-
   (8Z,11Z)-eicosadienoyl-CoA + H+ + NADPH + O2 => (5Z,8Z,11Z)-eicosatrienoyl-CoA + 2 H2O + NADP+  (cytosol)
   Genes: FADS2 or FADS1 or FADS3

Genes: SCD, SCD5, FADS2, FADS1, FADS3